Organism: Rattus norvegicus
Category: Metabolic

## Summary
A triglyceride (TG, triacylglycerol, TAG, or triacylglyceride) is an ester derived from glycerol and three fatty acids. Triglycerides are the main constituents of body fat in humans and other animals, as well as vegetable fat. They are also present in the blood to enable the bidirectional transference of adipose fat and blood glucose from the liver, and are a major component of human skin oils (Wikipedia). De novo biosynthesis of triglycerides is also known as the phosphatidic acid pathway, and it is mainly associated with the liver and adipose tissue. All membrane-localized enzymes are coloured dark green in the image. First, dihydroxyacetone phosphate (or glycerone phosphate) from glycolysis is used by the cytosolic enzyme glycerol-3-phosphate dehydrogenase [NAD(+)] to synthesize sn-glycerol 3-phosphate. Second, the mitochondrial outer membrane enzyme glycerol-3-phosphate acyltransferase esterifies an acyl-group to the sn-1 position of sn-glycerol 3-phosphate to form 1-acyl-sn-glycerol 3-phosphate (lysophosphatidic acid or LPA). The next three steps are localized to the endoplasmic reticulum membrane. The enzyme 1-acyl-sn-glycerol-3-phosphate acyltransferase converts LPA into phosphatidic acid (1,2-diacyl-sn-glycerol 3-phosphate) by esterifying an acyl-group to the sn-2 position of the glycerol backbone. Next, magnesium-dependent phosphatidate phosphatase catalyzes the conversion of phosphatidic acid into diacylglycerol. Last, the enzyme diacylglycerol O-acyltransferase synthesizes triacylglycerol from diacylglycerol and a fatty acyl-CoA.

## Steps
1. NADH + Dihydroxyacetone phosphate + Hydrogen Ion => NAD + Glycerol 3-phosphate; catalysed by Glycerol-3-phosphate dehydrogenase [NAD(+)], cytoplasmic (Gpd1l)
2. Nonadecanoyl-CoA + Glycerol 3-phosphate => Coenzyme A + LPA(19:0/0:0); catalysed by Glycerol-3-phosphate acyltransferase 2, mitochondrial (Gpat2)
3. Transport: LPA(19:0/0:0) [Mitochondrial Outer Membrane] => LPA(19:0/0:0) [Endoplasmic Reticulum Membrane]
4. Anteisopentacosanoyl-CoA + LPA(19:0/0:0) => Coenzyme A + PA(19:0/a-25:0); catalysed by 1-acylglycerol-3-phosphate O-acyltransferase 1
5. Water + PA(19:0/a-25:0) => DG(19:0/a-25:0/0:0) + Phosphate; catalysed by Lipin 2
6. DG(19:0/a-25:0/0:0) + Anteisopentadecanoyl-CoA => Coenzyme A + TG(19:0/a-25:0/a-15:0); catalysed by Diacylglycerol O-acyltransferase (Dgat1)

## Linked pathways
Glycolysis via Dihydroxyacetone phosphate

## Proteins
Glycerol-3-phosphate dehydrogenase [NAD(+)] (Gpd1l, D3ZAP9); Glycerol-3-phosphate acyltransferase 2, mitochondrial (Gpat2, D3ZI76); 1-acylglycerol-3-phosphate O-acyltransferase 1; Lipin 2; Diacylglycerol O-acyltransferase 1 (Dgat1, Q9ERM3)

## Metabolites
Anteisopentacosanoyl-CoA; Anteisopentadecanoyl-CoA; Coenzyme A; DG(19:0/a-25:0/0:0); Dihydroxyacetone phosphate; Glycerol 3-phosphate; Hydrogen Ion; LPA(19:0/0:0); NAD; NADH; Nonadecanoyl-CoA; PA(19:0/a-25:0); Phosphate; TG(19:0/a-25:0/a-15:0); Water

Pathway: De Novo Triacylglycerol Biosynthesis TG(19:0/a-25:0/a-15:0) (SMP0105298, PW106339)